De Novo Triacylglycerol Biosynthesis TG(18:3(6Z,9Z,12Z)/16:0/18:4(6Z,9Z,12Z,15Z)) (SMP0173145)

Organism: Rattus norvegicus
Category: Metabolite Pathway / Metabolic
Propagated by homology from SMP0024452

Description
A triglyceride (TG, triacylglycerol, TAG, or triacylglyceride) is an ester derived from glycerol and three fatty acids. Triglycerides are the main constituents of body fat in humans and other animals, as well as vegetable fat. They are also present in the blood to enable the bidirectional transference of adipose fat and blood glucose from the liver, and are a major component of human skin oils. (Wikipedia) De novo biosynthesis of triglycerides is also known as the phosphatidic acid pathway, and it is mainly associated with the liver and adipose tissue. All membrane-localized enzymes are coloured dark green in the image. First, dihydroxyacetone phosphate (or glycerone phosphate) from glycolysis is used by the cytosolic enzyme glycerol-3-phosphate dehydrogenase [NAD(+)] to synthesize sn-glycerol 3-phosphate. Second, the mitochondrial outer membrane enzyme glycerol-3-phosphate acyltransferase esterifies an acyl-group to the sn-1 position of sn-glycerol 3-phosphate to form 1-acyl-sn-glycerol 3-phosphate (lysophosphatidic acid or LPA). The next three steps are localized to the endoplasmic reticulum membrane. The enzyme 1-acyl-sn-glycerol-3-phosphate acyltransferase converts LPA into phosphatidic acid (1,2-diacyl-sn-glycerol 3-phosphate) by esterifying an acyl-group to the sn-2 position of the glycerol backbone. Next, magnesium-dependent phosphatidate phosphatase catalyzes the conversion of phosphatidic acid into diacylglycerol. Last, the enzyme diacylglycerol O-acyltransferase synthesizes triacylglycerol from diacylglycerol and a fatty acyl-CoA.

Proteins
Glycerol-3-phosphate dehydrogenase [NAD(+)], cytoplasmic (Gpd1, Q5I0F4)

Metabolites
Coenzyme A; DG(18:3(6Z,9Z,12Z)/16:0/0:0); Dihydroxyacetone phosphate; Glycerol 3-phosphate; Hydrogen Ion; LysoPA(18:3(6Z,9Z,12Z)/0:0); NAD; NADH; PA(18:3(6Z,9Z,12Z)/16:0); Phosphate; Stearidonoyl-CoA; TG(18:3(6Z,9Z,12Z)/16:0/18:4(6Z,9Z,12Z,15Z)); Water; γ-Linolenoyl-CoA

Reactions among these elements
1. PA(18:3(6Z,9Z,12Z)/16:0) + Water => DG(18:3(6Z,9Z,12Z)/16:0/0:0) + Phosphate; catalysed by Phosphatidate phosphatase
2. DG(18:3(6Z,9Z,12Z)/16:0/0:0) + Stearidonoyl-CoA => TG(18:3(6Z,9Z,12Z)/16:0/18:4(6Z,9Z,12Z,15Z)) + Coenzyme A; catalysed by Diacylglycerol O-acyltransferase
3. Dihydroxyacetone phosphate + NADH => Glycerol 3-phosphate + NAD; catalysed by Glycerol-3-phosphate dehydrogenase [NAD(+)], cytoplasmic
4. γ-Linolenoyl-CoA + Glycerol 3-phosphate => Coenzyme A + LysoPA(18:3(6Z,9Z,12Z)/0:0); catalysed by Glycerol-3-phosphate acyltransferase (Gpat2)

References
PMID 15057822, PMID 22673903